Lactobacillus ingluviei DSM 15946 (Tjmoutinho/Lactobacillus): Glycerolipid metabolism
Organism: Limosilactobacillus ingluviei DSM 15946
5 reactions and 6 genes.
The model file names no subsystems; reactions are grouped by the subsystem or pathway that their identifiers have in BiGG, VMH, KEGG or MetaCyc, so a group may be only a fragment of its pathway.

1. glycerol:NAD+ 2-oxidoreductase, EC 1.1.1.6
   NAD + Glycerol <-> NADH + H+ + Glycerone  (cytosol)
   Genes: 1423760_._3_._peg_._1337 or 1423760_._3_._peg_._1337

2. ATP:glycerol 3-phosphotransferase, EC 2.7.1.30
   ATP + Glycerol <-> ADP + H+ + Glycerol-3-phosphate  (cytosol)
   Genes: 1423760_._3_._peg_._847

3. Glycerol:NAD+ oxidoreductase, EC 1.1.1.-, 1.1.1.1, 1.1.1.21
   NAD + Glycerol <-> NADH + H+ + D-Glyceraldehyde  (cytosol)
   Genes: 1423760_._3_._peg_._1564 or 1423760_._3_._peg_._1809

4. propane-1,3-diol:NAD+ 1-oxidoreductase, EC 1.1.1.202
   NAD + 1,3-Propanediol <-> NADH + H+ + 3-Hydroxypropanal  (cytosol)
   Genes: 1423760_._3_._peg_._711 or 1423760_._3_._peg_._711

5. Digalactosyl-diacylglycerol galactohydrolase, EC 3.2.1.22
   H2O + DGDG <-> Galactose + MGDG  (cytosol)
   Genes: 1423760_._3_._peg_._238